One subsystem of output (mishakula-group/BioEMMA_article), a genome-scale metabolic model of an organism or community that the file does not name: 21 reactions and 5 genes.

1. Phenyllactate:NAD+ oxidoreductase, EC 1.1.1.110
   NAD + PLCT <=> H+ + NADH + Phenylpyruvate  (cytosol)
   Genes: BJKHBEAE_03996
   MetaNetX MNXR106955

2. L-Phenylalanine:2-oxoglutarate aminotransferase, EC 2.6.1.1, 2.6.1.57, 2.6.1.27
   2-Oxoglutarate + L-Phenylalanine <=> L-Glutamate + Phenylpyruvate  (cytosol)
   Genes: BJKHBEAE_00475 or BJKHBEAE_01739 or BJKHBEAE_03046
   MetaNetX MNXR102631

3. L-Aspartate:2-oxoglutarate aminotransferase, EC 2.6.1.1, 2.6.1.57, 2.6.1.27
   2-Oxoglutarate + L-Aspartate <=> L-Glutamate + Oxaloacetate  (cytosol)
   Genes: BJKHBEAE_00475 or BJKHBEAE_01739 or BJKHBEAE_03046
   KEGG R00355; MetaNetX MNXR96079

4. L-Tryptophan:2-oxoglutarate aminotransferase, EC 2.6.1.1, 2.6.1.57, 2.6.1.27
   2-Oxoglutarate + L-Tryptophan <=> L-Glutamate + Indolepyruvate  (cytosol)
   Genes: BJKHBEAE_00475 or BJKHBEAE_01739 or BJKHBEAE_03046
   KEGG R00684; MetaNetX MNXR104947

5. L-Tyrosine:2-oxoglutarate aminotransferase, EC 2.6.1.1, 2.6.1.57, 2.6.1.27
   2-Oxoglutarate + L-Tyrosine <=> L-Glutamate + p-hydroxyphenylpyruvate  (cytosol)
   Genes: BJKHBEAE_00475 or BJKHBEAE_01739 or BJKHBEAE_03046
   KEGG R00734; MetaNetX MNXR105000

6. L-Cysteine:2-oxoglutarate aminotransferase, EC 2.6.1.1, 2.6.1.57, 2.6.1.27
   2-Oxoglutarate + L-Cysteine <=> L-Glutamate + Mercaptopyruvate  (cytosol)
   Genes: BJKHBEAE_00475 or BJKHBEAE_01739 or BJKHBEAE_03046
   KEGG R00895, R00896; MetaNetX MNXR96990

7. L-Cysteate:2-oxoglutarate aminotransferase, EC 2.6.1.1, 2.6.1.57, 2.6.1.27
   2-Oxoglutarate + L-Cysteate <=> L-Glutamate + 3-Sulfopyruvate  (cytosol)
   Genes: BJKHBEAE_00475 or BJKHBEAE_01739 or BJKHBEAE_03046
   KEGG R02433; MetaNetX MNXR95161

8. 3-Sulfino-L-alanine:2-oxoglutarate aminotransferase, EC 2.6.1.1, 2.6.1.57, 2.6.1.27
   2-Oxoglutarate + 3-Sulfinoalanine <=> L-Glutamate + 3-Sulfinopyruvate  (cytosol)
   Genes: BJKHBEAE_00475 or BJKHBEAE_01739 or BJKHBEAE_03046
   KEGG R02619; MetaNetX MNXR107620

9. 5-Hydroxy-L-tryptophan:2-oxoglutarate aminotransferase, EC 2.6.1.1, 2.6.1.57, 2.6.1.27
   2-Oxoglutarate + 5-Hydroxy-L-tryptophan <=> L-Glutamate + 5-Hydroxyindolepyruvate  (cytosol)
   Genes: BJKHBEAE_00475 or BJKHBEAE_01739 or BJKHBEAE_03046
   MetaNetX MNXR107675

10. 2-keto-4-methylthiobutyrate transamination, EC 2.6.1.1, 2.6.1.57, 2.6.1.27
   L-Glutamate + 4-methylthio 2-oxobutyrate <=> 2-Oxoglutarate + L-Methionine  (cytosol)
   Genes: BJKHBEAE_00475 or BJKHBEAE_01739 or BJKHBEAE_03046
   KEGG R07396; MetaNetX MNXR95923

11. L-erythro-4-Hydroxyglutamate:2-oxoglutarate aminotransferase, EC 2.6.1.1, 2.6.1.57, 2.6.1.27
   2-Oxoglutarate + (2S,4R)-2-amino-4-hydroxypentanedioate <=> L-Glutamate + (2R)-2-hydroxy-4-oxopentanedioate  (cytosol)
   Genes: BJKHBEAE_00475 or BJKHBEAE_01739 or BJKHBEAE_03046

12. 4-hydroxyphenyllactate:NAD+ oxidoreductase, EC 1.1.1.110
   NAD + HPL <=> H+ + NADH + p-hydroxyphenylpyruvate  (cytosol)
   Genes: BJKHBEAE_03996
   KEGG R03336; MetaNetX MNXR94842

13. (R)-3-(4-hydroxyphenyl)lactate:NAD+ 2-oxidoreductase, EC 1.1.1.110
   NAD + (R)-3-(4-Hydroxyphenyl)lactate <=> H+ + NADH + p-hydroxyphenylpyruvate  (cytosol)
   Genes: BJKHBEAE_03996
   KEGG R03337; MetaNetX MNXR108103

14. 4-Hydroxyphenyllactate:NADP+ oxidoreductase, EC 1.1.1.110
   NADP + HPL <=> H+ + NADPH + p-hydroxyphenylpyruvate  (cytosol)
   Genes: BJKHBEAE_03996
   KEGG R03338; MetaNetX MNXR108104

15. (R)-3-(4-hydroxyphenyl)lactate:NADP+ 2-oxidoreductase, EC 1.1.1.110
   NADP + (R)-3-(4-Hydroxyphenyl)lactate <=> H+ + NADPH + p-hydroxyphenylpyruvate  (cytosol)
   Genes: BJKHBEAE_03996
   KEGG R03339; MetaNetX MNXR108105

16. Indolelactate:NAD+ oxidoreductase, EC 1.1.1.110
   NAD + Indolelactate <=> H+ + NADH + Indolepyruvate  (cytosol)
   Genes: BJKHBEAE_03996
   KEGG R01971; MetaNetX MNXR107253

17. L-arogenate:2-oxoglutarate aminotransferase, EC 2.6.1.1, 2.6.1.57, 2.6.1.27
   Oxaloacetate + Pretyrosine <=> L-Aspartate + Prephenate  (cytosol)
   Genes: BJKHBEAE_00475 or BJKHBEAE_01739 or BJKHBEAE_03046
   KEGG R01731; MetaNetX MNXR107146

18. Phenyllactate:NADP+ oxidoreductase, EC 1.1.1.110
   NADP + PLCT <=> H+ + NADPH + Phenylpyruvate  (cytosol)
   Genes: BJKHBEAE_03996
   MetaNetX MNXR106956

19. 3-(aryl)acrylate reductase, EC 1.3.8.15
   (E)-Cinnamate + ETF-Reduced => H+ + Phenylpropanoate + ETF-Oxidized  (cytosol)
   Genes: BJKHBEAE_00294

20. 3-(aryl)acrylate reductase, EC 1.3.8.15
   ETF-Reduced + (2E)-3-(1H-indol-3-yl)prop-2-enoate => H+ + ETF-Oxidized + 3-(1H-indol-3-yl)propanoate  (cytosol)
   Genes: BJKHBEAE_00294

21. 3-(aryl)acrylate reductase, EC 1.3.8.15
   ETF-Reduced + 4-Coumarate => H+ + ETF-Oxidized + Phloretate  (cytosol)
   Genes: BJKHBEAE_00294

Subsystem: L-phenylalanine degradation VI (Stickland reaction)